One subsystem of 1262818.0 (lanl/friendlyNets), a genome-scale metabolic model of Clostridium sp. CAG:533: 7 reactions and 3 genes.
The model file names no subsystems; reactions are grouped by the subsystem or pathway that their identifiers have in BiGG, VMH, KEGG or MetaCyc, so a group may be only a fragment of its pathway.

1. L-Aspartate:ammonia ligase (AMP-forming), EC 6.3.1.1, 6.3.5.4
   ATP + NH3 + L-Aspartate -> PPi + AMP + 2 H+ + L-Asparagine  (cytosol)
   Genes: CDA52066.1

2. L-Alanine:NAD+ oxidoreductase (deaminating), EC 1.4.1.1
   NADH + NH3 + Pyruvate + H+ -> H2O + NAD + L-Alanine  (cytosol)

3. L-aspartate:L-glutamine amido-ligase (AMP-forming), EC 6.3.5.4
   L-Glutamine + H2O + ATP + L-Aspartate -> L-Glutamate + L-Asparagine + PPi + AMP + 2 H+  (cytosol)
   Genes: CDA52384.1

4. L-glutamine:D-fructose-6-phosphate isomerase (deaminating), EC 2.6.1.16
   D-fructose-6-phosphate + L-Glutamine <-> D-Glucosamine phosphate + L-Glutamate  (cytosol)
   Genes: CDA51912.1

5. (S)-1-pyrroline-5-carboxylate:NAD+ oxidoreductase, EC 1.5.1.12
   NADH + L-Glutamate + H+ -> 2 H2O + NAD + 1-Pyrroline-5-carboxylate  (cytosol)

6. L-glutamate:NAD+ oxidoreductase (transaminating), EC 1.4.1.14
   NAD + 2 L-Glutamate -> NADH + 2-Oxoglutarate + L-Glutamine + H+  (cytosol)

7. L-Glutamate:NAD+ oxidoreductase (deaminating), EC 1.4.1.2, 1.4.1.3, 1.4.1.4
   2-Oxoglutarate + NADH + NH3 + H+ -> H2O + NAD + L-Glutamate  (cytosol)

Subsystem: Alanine, aspartate and glutamate metabolism